KBase model GCF_000341395.1, a genome-scale metabolic model of Desulfocapsa sulfexigens DSM 10523: subsystems with one or two reactions
The model file names no subsystems; reactions are grouped by the subsystem or pathway that their identifiers have in BiGG, VMH, KEGG or MetaCyc, so a group may be only a fragment of its pathway.

Biosynthesis of siderophore group nonribosomal peptides
- H2O + Isochorismate → Pyruvate + 2,3-Dihydroxy-2,3-dihydrobenzoate in the cytosol. Isochorismate pyruvate-hydrolase (EC 3.3.2.1), encoded by UWK_RS08450.

superpathway of (Kdo)2-lipid A biosynthesis
- D-Arabinose5-phosphate ⇌ D-Ribulose5-phosphate in the cytosol. D-arabinose-5-phosphate aldose-ketose-isomerase (EC 5.3.1.13), encoded by UWK_RS08145.

(aminomethyl)phosphonate degradation
- H2O + PPi → 2 Phosphate + H+ in the cytosol. diphosphate phosphohydrolase (EC 3.6.1.1), encoded by UWK_RS15625 and UWK_RS07890.

Tyrosine metabolism
- 2,4-Dihydroxyhept-2-enedioate → Pyruvate + 4-Oxobutanoate in the cytosol. rxn01203 (EC 4.1.2.-), encoded by UWK_RS12070.

Cysteine Metabolism
- H2S2O3 + O-Acetyl-L-serine + trdrd → Acetate + H+ + Sulfite + L-Cysteine + trdox in the cytosol. O3-acetyl-L-serine:thiosulfate 2-amino-2-carboxyethyltransferase (reducing, L-cysteine-forming) (EC 2.5.1.47, 2.5.1.49), encoded by UWK_RS00535 and UWK_RS06590.

Taurine and hypotaurine metabolism
- ATP + Acetate ⇌ ADP + Acetylphosphate in the cytosol. ATP:acetate phosphotransferase (EC 2.7.2.1, 2.7.2.15), encoded by UWK_RS01625.
- Phosphate + Acetyl-CoA ⇌ CoA + Acetylphosphate in the cytosol. acetyl-CoA:phosphate acetyltransferase (EC 2.3.1.8), encoded by UWK_RS02585.

Transport, Vacuolar
- H2O [cytosol] → H2O [extracellular space]. H2Ot5, no gene assigned.
- L-Lysine [cytosol] + H+ [extracellular space] ⇌ L-Lysine [extracellular space] + H+ [cytosol]. L-lysine transport out via proton antiport reversible, encoded by UWK_RS07135.

Purine and Pyrimidine Biosynthesis
- S-Dihydroorotate + Menaquinone 8 → Orotate + Menaquinol 8 in the cytosol. dihydroorotic acid (menaquinone-8) (EC 1.3.3.1), encoded by UWK_RS01185 and UWK_RS01190.

Phenylalanine metabolism
- NAD + CoA + Acetaldehyde ⇌ NADH + Acetyl-CoA + H+ in the cytosol. acetaldehyde:NAD+ oxidoreductase (CoA-acetylating) (EC 1.2.1.10), encoded by UWK_RS05875.
- 2-Oxoglutarate + L-Phenylalanine ⇌ L-Glutamate + Phenylpyruvate in the cytosol. L-Phenylalanine:2-oxoglutarate aminotransferase (EC 2.6.1.1, 2.6.1.5, 2.6.1.57), encoded by UWK_RS10940 or UWK_RS05380.

poly(ribitol phosphate) wall teichoic acid biosynthesis I (B. subtilis)
- UDP-N-acetyl-D-mannosamine + Undecaprenyl diphospho N-acetyl-glucosamine ⇌ UDP + N-Acetyl-beta-D-mannosaminyl-1,4-N-acetyl-D- glucosaminyldiphosphoundecaprenol in the cytosol. UDP-N-acetyl-D-mannosamine:N-acetyl-beta-D-glucosaminyldiphosphoundecaprenol beta-1,4-N-acetylmannosaminyltransferase (EC 2.4.1.187), encoded by UWK_RS08920.

Cyanoamino acid metabolism
- L-Glutamate + L-3-Cyanoalanine ⇌ H2O + gamma-Glutamyl-beta-cyanoalanine in the cytosol. (5-Glutamyl)-peptide:amino-acid 5-glutamyltransferase (EC 2.3.2.2), encoded by UWK_RS13265.

Sulfur metabolism
- APS + FADH2 → FAD + AMP + 2 H+ + Sulfite in the cytosol. AMP,sulfite:acceptor oxidoreductase (adenosine-5'-phosphosulfate-forming) (EC 1.8.99.2), encoded by UWK_RS10060 and UWK_RS10065.

superpathway of phospholipid biosynthesis I (bacteria)
- Glycerol-3-phosphate + strcoa → CoA + 1-octadecanoyl-sn-glycerol 3-phosphate in the cytosol. acyl-CoA:sn-glycerol-3-phosphate 1-O-acyltransferase (EC 2.3.1.15), encoded by UWK_RS04150 and UWK_RS12705.

Peptidoglycan Metabolism
- ATP + NH3 + Undecaprenyl-diphospho-N-acetylmuramoyl-(N-acetylglucosamine)-L-alanyl-D-glutamyl-L-lysyl-D-alanyl-D-alanine → ADP + Phosphate + H+ + Undecaprenyl-diphospho-N-acetylmuramoyl-(N-acetylglucosamine)-L-alanyl-D-glutaminyl-L-lysyl-D-alanyl-D-alanine in the cytosol. Undecaprenyl-diphospho-N-acetylmuramoyl-(N-acetylglucosamine)- (EC 6.3.1.2), encoded by UWK_RS08825.

Pentose and glucuronate interconversions
- UTP + Glucose-1-phosphate ⇌ PPi + UDP-glucose in the cytosol. UTP:alpha-D-glucose-1-phosphate uridylyltransferase (EC 2.7.7.9), encoded by UWK_RS08875.

superoxide radicals degradation
- 2 H+ + 2 O2- → O2 + H2O2 in the cytosol. Superoxide:superoxide oxidoreductase (EC 1.15.1.1), encoded by UWK_RS11875.

superpathway of chorismate metabolism
- H2O + GTP → Formate + H+ + 7,8-Dihydroneopterin 3'-triphosphate in the cytosol. GTP 7,8-8,9-dihydrolase (EC 3.5.4.16), encoded by UWK_RS14530 and UWK_RS11505.
- 1-4-Dihydroxy-2-naphthoate + Farnesylfarnesylgeraniol → CO2 + PPi + 2-Demethylmenaquinol 8 in the cytosol. 1,4-dihydroxy-2-naphthoate octaprenyltransferase (EC 2.5.1.74), no gene assigned.

Alternate Carbon Metabolism
- Acetyl-CoA + Maltose → CoA + Acetyl-maltose in the cytosol. Acetyl-CoA:maltose O-acetyltransferase (EC 2.3.1.79), encoded by UWK_RS16795.
- Maltose + Maltohexaose ⇌ D-Glucose + Maltoheptaose in the cytosol. Amylomaltase (maltohexaose) (EC 2.4.1.25), encoded by UWK_RS13550.

Citric Acid Cycle
- Fumarate + Menaquinol 8 ⇌ Succinate + Menaquinone 8 in the cytosol. fumarate reductase (EC 1.3.99.1), encoded by UWK_RS16205 or (UWK_RS16210 and UWK_RS16205).
- Fumarate + 2-Demethylmenaquinol 8 ⇌ Succinate + 2-Demethylmenaquinone 8 in the cytosol. fumarate reductase (EC 1.3.99.1), encoded by UWK_RS16205 or (UWK_RS16205 and UWK_RS16210).

Oxidoreduction of electron transfer metabolites
- NADH [cytosol] + 4.5 H+ [cytosol] + Ubiquinone-8 [cytosol] ⇌ NAD [cytosol] + 3.5 H+ [extracellular space] + Ubiquinol-8 [cytosol]. NADH dehydrogenase (ubiquinone-8 & 3.5 protons) (EC 1.6.5.3), encoded by UWK_RS17670 and UWK_RS17690 and UWK_RS14420 and UWK_RS17700 and UWK_RS17655 and UWK_RS17675 and UWK_RS17650 and UWK_RS17705 and UWK_RS17685 and UWK_RS17680 and UWK_RS17665 and UWK_RS14415 and UWK_RS17710 and UWK_RS17660.

rubber biosynthesis
- Isopentenyldiphosphate + Farnesyldiphosphate → PPi + H+ + trans,trans,cis-Geranylgeranyl diphosphate in the cytosol. Farnesyl diphosphate:Isopentenyl diphosphate farnesyl cistransferase (EC 2.5.1.-), encoded by UWK_RS10345.

Lipid A-core biosynthesis (E. coli K-12)
- 3 H+ + kdo2-lipid a + ADP-L-glycero-D-manno-heptose → ADP + heptosyl-kdo2-lipidA in the cytosol. heptosyltransferase I (LPS core synthesis) (EC 2.4.-.-), no gene assigned.
- ADP-L-glycero-D-manno-heptose + heptosyl-kdo2-lipidA ⇌ ADP + heptosyl-heptosyl-kdo2-lipidA in the cytosol. heptosyltransferase II (LPS core synthesis) (EC 2.-.-.-), encoded by UWK_RS11195 and UWK_RS14055.

Butanoate metabolism
- NADH + H+ + Butanal ⇌ NAD + n-Butanol in the cytosol. rxn02527 (EC 1.1.1.-), encoded by UWK_RS13010.
- ATP + CoA + Acetoacetate → PPi + AMP + H+ + Acetoacetyl-CoA in the cytosol. Acetoacetate:CoA ligase (AMP-forming) (EC 6.2.1.16), encoded by UWK_RS09150 and UWK_RS05255.

heterolactic fermentation
- NAD + 6-Phospho-D-gluconate ⇌ NADH + CO2 + D-Ribulose5-phosphate in the cytosol. rxn11040 (EC 1.1.1.343, 1.1.1.44), encoded by UWK_RS06685.

ATP biosynthesis
- ADP [cytosol] + Phosphate [cytosol] + 4 H+ [extracellular space] ⇌ H2O [cytosol] + ATP [cytosol] + 3 H+ [cytosol]. F(1)-ATPase (EC 3.6.3.14, 7.1.2.2), encoded by UWK_RS08475 and UWK_RS08490 and UWK_RS04875 and UWK_RS08485 and UWK_RS08480 and UWK_RS08470.

adenosylcobalamin biosynthesis II (aerobic)
- S-Adenosyl-L-methionine + UroporphyrinogenIII ⇌ S-Adenosyl-homocysteine + H+ + Precorrin 1 in the cytosol. S-adenosyl-L-methionine:uroporphyrinogen-III C-methyltransferase (EC 2.1.1.107), encoded by UWK_RS02295 and UWK_RS02185.
- S-Adenosyl-L-methionine + Precorrin 1 ⇌ S-Adenosyl-homocysteine + Precorrin 2 in the cytosol. S-adenosyl-L-methionine:precorrin-1 C-methyltransferase (EC 2.1.1.107), encoded by UWK_RS02295 and UWK_RS02185.

D-Alanine metabolism
- L-Alanine ⇌ D-Alanine in the cytosol. alanine racemase (EC 5.1.1.1), encoded by UWK_RS13155.
- ATP + 2 D-Alanine → ADP + Phosphate + H+ + Ala-Ala in the cytosol. D-AlanineD-Alanine ligase (ADP-forming) (EC 6.3.2.4), no gene assigned.

aerobic respiration I (cytochrome c)
- NADH + H+ + Ubiquinone-8 → NAD + Ubiquinol-8 in the cytosol. dihydronicotinamide adenine dinucleotide-coenzyme Q reductase (EC 1.6.5.2, 1.6.5.3, 1.6.5.9), encoded by UWK_RS17240.
- Succinate + Ubiquinone-8 ⇌ Fumarate + Ubiquinol-8 in the cytosol. fumarate reductase complex (i.e. FRD, involved in anaerobic respiration, repressed in aerobic respiration) (EC 1.3.5.1, 1.3.99.1), encoded by UWK_RS16205 or (UWK_RS16210 and UWK_RS16205).

enterobacterial common antigen biosynthesis
- UDP-N-acetylglucosamine + Undecaprenylphosphate ⇌ UMP + Undecaprenyl diphospho N-acetyl-glucosamine in the cytosol. UDP-N-acetyl-D-glucosamine:undecaprenyl-phosphate N-acetyl-D-glucosamine phosphotransferase (EC 2.7.8.33), encoded by UWK_RS08895.

Selenocompound metabolism
- H2O + ATP + Selenide ⇌ Phosphate + AMP + 2 H+ + Selenophosphate in the cytosol. ATP:selenide, water phosphotransferase (EC 2.7.9.3), encoded by UWK_RS07425 and UWK_RS06270.

Transport, extracellular
- Phosphate [extracellular space] + 3 Na+ [extracellular space] ⇌ Phosphate [cytosol] + 3 Na+ [cytosol]. phosphate transport in/out via three Na+ symporter (EC 2.A.58.-.-), encoded by UWK_RS02965 and UWK_RS03005.
- Ca2+ [extracellular space] + H+ [cytosol] → Ca2+ [cytosol] + H+ [extracellular space]. calcium transport in/out via proton antiporter (EC 2.A.19.-.-), no gene assigned.

Carbon fixation in photosynthetic organisms
- D-fructose-6-phosphate + Glyceraldehyde3-phosphate ⇌ D-Xylulose5-phosphate + D-Erythrose4-phosphate in the cytosol. D-Fructose 6-phosphate:D-glyceraldehyde-3-phosphate glycolaldehyde transferase (EC 2.2.1.1), encoded by UWK_RS13870.

long-chain fatty acid activation
- ATP + CoA + ocdca → PPi + AMP + H+ + strcoa in the cytosol. acyl-coenzyme A ligase (EC 6.2.1.3), encoded by UWK_RS09150 and UWK_RS05255.
- ATP + CoA + Myristic acid → PPi + AMP + H+ + Myristoyl-CoA in the cytosol. acyl-coenzyme A ligase (EC 6.2.1.3), encoded by UWK_RS09150 and UWK_RS05255.

Central Metabolism
- CO2 + H+ + Succinyl-CoA + Reducedferredoxin ⇌ CoA + 2-Oxoglutarate + Oxidizedferredoxin in the cytosol. 2-oxoglutarate synthase (rev) (EC 1.2.7.3), encoded by UWK_RS14365 or UWK_RS14355 or UWK_RS14360 or UWK_RS14370.

Carbon fixation pathways in prokaryotes
- Fumarate + FADH2 → FAD + Succinate + H+ in the cytosol. Succinate:(acceptor) oxidoreductase (EC 1.3.99.1), encoded by UWK_RS16205 and UWK_RS16210.

Glycerolipid metabolism
- NAD + Glycerol ⇌ NADH + H+ + D-Glyceraldehyde in the cytosol. Glycerol:NAD+ oxidoreductase (EC 1.1.1.-, 1.1.1.1, 1.1.1.21), encoded by UWK_RS16245 and UWK_RS05875.
- H2O + NAD + D-Glyceraldehyde → NADH + 2 H+ + Glycerate in the cytosol. D-Glyceraldehyde:NAD+ oxidoreductase (EC 1.2.1.3), encoded by UWK_RS16790.

Channel-type facilitator
- H+ [extracellular space] + K+ [cytosol] ⇌ H+ [cytosol] + K+ [extracellular space]. potassium transport out via proton antiport (EC 2.A.37.-.-), encoded by (UWK_RS05235 and UWK_RS08675 and UWK_RS04865) or (UWK_RS04860 and UWK_RS00800 and UWK_RS05230 and UWK_RS08670).

trehalose biosynthesis I
- UDP-glucose + D-glucose-6-phosphate ⇌ UDP + Trehalose 6-phosphate in the cytosol. UDPglucose:D-glucose-6-phosphate 1-alpha-D-glucosyltransferase (EC 2.4.1.15), encoded by UWK_RS02790.

Nucleotide Metabolism
- AMP + Triphosphate ⇌ ADP + PPi in the cytosol. adenylate kinase (Inorganic triphosphate), encoded by UWK_RS13595 and UWK_RS02310.

Aminobenzoate degradation
- H2O + 4-Nitrophenyl phosphate → Phosphate + PNP in the cytosol. 4-Nitrophenyl phosphate phosphohydrolase (EC 3.1.3.1, 3.1.3.2, 3.1.3.41), encoded by UWK_RS15985 and UWK_RS15975 and UWK_RS16000.

superpathway of histidine, purine, and pyrimidine biosynthesis
- S-Dihydroorotate + Ubiquinone-8 → Orotate + Ubiquinol-8 in the cytosol. (S)-dihydroorotate:quinone oxidoreductase (EC 1.3.3.1, 1.3.5.2), encoded by UWK_RS01185 and UWK_RS01190.

Transport, Outer Membrane Porin
- K+ [extracellular space] ⇌ K+ [cytosol]. Potassium uptake (EC 1.A.1.-.-), encoded by UWK_RS18110 and UWK_RS18120 and UWK_RS12610 and UWK_RS11675.

sedoheptulose bisphosphate bypass
- ATP + Sedoheptulose7-phosphate ⇌ ADP + H+ + Sedoheptulose 1,7-bisphosphate in the cytosol. ATP:Sedoheptulose 7-phosphate 1-phosphotransferase (EC 2.7.1.11), encoded by UWK_RS09480.

pentose phosphate pathway (oxidative branch) I
- NADP + D-glucose-6-phosphate ⇌ NADPH + H+ + 6-phospho-D-glucono-1-5-lactone in the cytosol. D-glucose-6-phosphate:NADP+ 1-oxidoreductase (EC 1.1.1.363, 1.1.1.49), encoded by UWK_RS01615.

Fatty acid activation
- ATP + CoA + octadecenoate → PPi + AMP + Octadecenoyl-CoA in the cytosol. fatty-acid--CoA ligase (octadecenoate), encoded by UWK_RS09150 and UWK_RS05255.

Benzoate degradation
- 2-Hydroxymuconate → 4-Oxalocrotonate in the cytosol. 4-oxalocrotonate tautomerase (EC 5.3.2.-, 5.3.2.6), encoded by UWK_RS01395 and UWK_RS02165.

UTP and CTP dephosphorylation II
- 2 Phosphate + 3 H+ + UMP → 2 H2O + UTP in the cytosol. ATP diphosphohydrolase (phosphate-forming) (EC 3.6.1.5), no gene assigned.

Toluene degradation
- H2O + NADP + p-Hydroxybenzaldehyde → NADPH + 2 H+ + 4-Hydroxybenzoate in the cytosol. 4-Hydroxybenzaldehyde:NADP+ oxidoreductase (EC 1.2.1.7), no gene assigned.

Teichoic acid biosynthesis
- Isopentenyldiphosphate + all-trans-Hexaprenyl diphosphate → PPi + H+ + all-trans-Heptaprenyl diphosphate in the cytosol. trans-hexaprenyltranstransferase (EC 2.5.1.-, 2.5.1.30), no gene assigned.

1,3-propanediol biosynthesis (engineered)
- D-Glucose [extracellular space] + H+ [extracellular space] → D-Glucose [cytosol] + H+ [cytosol]. D-glucose transport in via proton symport, no gene assigned.

L-leucine degradation I
- NAD + CoA + 4MOP → NADH + CO2 + Isovaleryl-CoA in the cytosol. 4-methyl-2-oxopentanoate:NAD+ oxidoreductase (CoA-mehtylpropanoylating) (EC 1.2.1.25), no gene assigned.

Lipids
- 12 NADPH + Acetyl-CoA + 17 H+ + 6 Malonyl-CoA → 5 H2O + 12 NADP + 7 CoA + 6 CO2 + Myristic acid in the cytosol. b-ketoacyl synthetase (n-C14:0), no gene assigned.

L-lysine biosynthesis I
- Pyruvate + L-Aspartate4-semialdehyde → 2 H2O + H+ + Dihydrodipicolinate in the cytosol. L-Aspartate-4-semialdehyde hydro-lyase (adding pyruvate and cyclizing) (EC 4.2.1.52), no gene assigned.

Valine, leucine, and isoleucine metabolism
- NAD + 2-Isopropylmalate → NADH + CO2 + 4MOP in the cytosol. 3-isopropylmalate dehydrogenase, no gene assigned.

L-isoleucine degradation I
- NAD + CoA + 3MOP → NADH + CO2 + 2-Methylbutyryl-CoA in the cytosol. (S)-3-methyl-2-oxopentanoate:NAD+ 2-oxidoreductase (CoA-methylbutanoylating) (EC 1.2.1.-, 1.2.1.25), no gene assigned.

Fatty acid synthesis
- 16 NADPH + 15 H+ + Acetoacetyl-ACP + 7 Malonyl-acyl-carrierprotein- → 8 H2O + 16 NADP + 7 CO2 + 7 ACP + Octadecanoyl-ACP in the cytosol. Fatty acid biosynthesis (n-C18:0), no gene assigned.